One subsystem of Path2Models BMID000000142495, a genome-scale metabolic model of Bartonella australis (strain Aust/NH1): 9 reactions and 5 genes.
The model assigns no subsystems; reactions are grouped by the KEGG pathway of their KEGG reaction, so a group may be only a fragment of its pathway. Arrows are two-way because the pipeline did not curate directions.

1. ATP:FMN adenylyltransferase, EC 2.7.7.2
   H(+) + ATP + flavin mononucleotide <-> diphosphate(3-) + FAD  (intracellular)
   Genes: BAnh1_10350

2. GTP 7,8-8,9-dihydrolase (diphosphate-forming), EC 3.5.4.25
   3 H2O + GTP <-> 2 H(+) + diphosphate(3-) + formate + 2,5-diamino-4-hydroxy-6-(5-phosphonatoribosylamino)pyrimidine(3-)  (intracellular)
   Genes: BAnh1_03590

3. 2,5-Diamino-6-hydroxy-4-(5-phosphoribosylamino)-pyrimidine 2-aminohydrolase, EC 3.5.4.26
   H(+) + H2O + 2,5-diamino-4-hydroxy-6-(5-phosphonatoribosylamino)pyrimidine(3-) <-> NH4(+) + 5-amino-6-(5-phospho-D-ribosylamino)uracil  (intracellular)
   Genes: BAnh1_05860

4. 5-amino-6-(5-phosphoribitylamino)uracil:NADP+ 1'-oxidoreductase, EC 1.1.1.193
   H(+) + 5-amino-6-(5-phospho-D-ribosylamino)uracil + NADPH <-> 5-amino-6-(5-phospho-D-ribitylamino)uracil + NADP(+)  (intracellular)
   Genes: BAnh1_05860

5. D-ribulose 5-phosphate formate-lyase (L-3,4-dihydroxybutan-2-one 4-phosphate-forming), EC 4.1.99.12
   H(+) + 1-deoxy-L-glycero-tetrulose 4-phosphate + formate <-> D-ribulose 5-phosphate(2-)  (intracellular)
   Genes: BAnh1_03590

6. ATP:riboflavin 5'-phosphotransferase, EC 2.7.1.26
   H(+) + flavin mononucleotide + ADP <-> riboflavin + ATP  (intracellular)
   Genes: BAnh1_10350

7. 6,7-Dimethyl-8-(1-D-ribityl)lumazine:6,7-dimethyl-8-(1-D-ribityl)lumazine 2,3-butanediyltransferase, EC 2.5.1.9
   H(+) + riboflavin + 5-amino-6-(D-ribitylamino)uracil <-> H(+) + 2 6,7-dimethyl-8-(1-D-ribityl)lumazine  (intracellular)
   Genes: BAnh1_05870

8. 5-amino-6-(D-ribitylamino)uracil butanedionetransferase, EC 2.5.1.78, 2.5.1.9
   H(+) + 6,7-dimethyl-8-(1-D-ribityl)lumazine + 2 H2O + phosphate <-> H(+) + 1-deoxy-L-glycero-tetrulose 4-phosphate + 5-amino-6-(D-ribitylamino)uracil  (intracellular)
   Genes: BAnh1_05880

9. CTP:riboflavin 5'-phosphotransferase, EC 2.7.1.161
   H(+) + CDP + flavin mononucleotide <-> riboflavin + CTP(3-)  (intracellular)
   Genes: BAnh1_10350

Genes: BAnh1_03590, BAnh1_10350, BAnh1_05860, BAnh1_05880, BAnh1_05870

Subsystem: Riboflavin metabolism